N-glycan degradation in Salmonella enterica subsp enterica serovar Enteritidis str 640631
Subsystem of AGORA2 Salmonella enterica subsp enterica serovar Enteritidis str 640631, a genome-scale metabolic model of Salmonella enterica subsp enterica serovar Enteritidis str 640631, version 2.01. It holds 7 reactions and 8 genes.

1. alpha-L-fucoside fucohydrolase
   alpha-L-Fucoside + H2O <-> L-fucose + alcohol  (cytosol)
   Genes: WP_000024767.1

2. CMP-N-acetylneuraminate:alpha-N-acetylneuraminyl-2,3-beta-D-galactoside alpha-2,8-N-acetylneuraminyltransferase
   CMP-N-acetyl-beta-neuraminate(2-) + alpha-N-acetylneuraminosyl-(2->3)-beta-D-galactosyl-(1->4)-beta-D-glucosylceramide(1-) <-> CMP + GD3 + H+  (cytosol)
   Genes: WP_000348077.1 or SEEE0631_RS40835

3. CMP-N-acetylneuraminate:alpha-N-acetylneuraminyl-2,3-beta-D-galactoside alpha-2,8-N-acetylneuraminyltransferase
   alpha-N-Acetylneuraminyl-2,3-beta-D-galactosyl-R + CMP-N-acetyl-beta-neuraminate(2-) <-> alpha-N-Acetylneuraminyl-2,8-alpha-N-acetylneuraminyl-2,3-beta-D- galactosyl-R + CMP + H+  (cytosol)
   Genes: WP_000348077.1 or SEEE0631_RS40835

4. Acylneuraminyl hydrolase
   N-acetylneuraminate + GT1b <-> GQ1 + H2O  (cytosol)
   Genes: SEEE0631_RS39480 or WP_000871548.1

5. Acylneuraminyl hydrolase
   N-acetylneuraminate + D-galactosyl-N-acylsphingosine + H+ <-> N-Acetylneuraminyl-Galactosylceramide + H2O  (cytosol)
   Genes: WP_000871548.1 or SEEE0631_RS39480

6. Dolichyl-beta-D-mannosyl-phosphate dolichylphosphohydrolase
   Dolichyl phosphate D-mannose, human liver homolog + 10 H2O <-> dolichyl phosphate(2-) + 10 H+ + 10 D-Mannose  (cytosol)
   Genes: WP_000595624.1

7. UDP-alpha-D-galactose:D-galactosyl-(1->4)-beta-D-glucosyl-R 3-beta-galactosyltransferase
   D-Galactosyl-1,4-beta-D-glucosyl-R + UDP-D-galactose(2-) <-> D-Galactosyl-1,3-beta-D-galactosyl-1,4-beta-D-glucosyl-R + H+ + UDP  (cytosol)
   Genes: WP_000741216.1 or SEEE0631_RS27345